# Cardiolipin Biosynthesis CL(18:0/22:5(4Z,7Z,10Z,13Z,16Z)/18:2(9Z,12Z)/22:5(7Z,10Z,13Z,16Z,19Z)) (SMP0069760, PW070774)

Organism: Mus musculus
Category: Metabolic

## Description
Cardiolipin (CL) is an important component of the inner mitochondrial membrane where it constitutes about 20% of the total lipid composition. It is essential for the optimal function of numerous enzymes that are involved in mitochondrial energy metabolism (Wikipedia). Cardiolipin biosynthesis occurs mainly in the mitochondria, but there also exists an alternative synthesis route for CDP-diacylglycerol that takes place in the endoplasmic reticulum. This second route may supplement this pathway. All membrane-localized enzymes are coloured dark green in the image. First, dihydroxyacetone phosphate (or glycerone phosphate) from glycolysis is used by the cytosolic enzyme glycerol-3-phosphate dehydrogenase [NAD(+)] to synthesize sn-glycerol 3-phosphate. Second, the mitochondrial outer membrane enzyme glycerol-3-phosphate acyltransferase esterifies an acyl-group to the sn-1 position of sn-glycerol 3-phosphate to form 1-acyl-sn-glycerol 3-phosphate (lysophosphatidic acid or LPA). Third, the enzyme 1-acyl-sn-glycerol-3-phosphate acyltransferase converts LPA into phosphatidic acid (PA or 1,2-diacyl-sn-glycerol 3-phosphate) by esterifying an acyl-group to the sn-2 position of the glycerol backbone. PA is then transferred to the inner mitochondrial membrane to continue cardiolipin synthesis. Fourth, magnesium-dependent phosphatidate cytidylyltransferase catalyzes the conversion of PA into CDP-diacylglycerol. Fifth, CDP-diacylglycerol--glycerol-3-phosphate 3-phosphatidyltransferase synthesizes phosphatidylglycerophosphate (PGP). Sixth, phosphatidylglycerophosphatase and protein-tyrosine phosphatase dephosphorylates PGP to form phosphatidylglycerol (PG). Last, cardiolipin synthase catalyzes the synthesis of cardiolipin by transferring a phosphatidyl group from a second CDP-diacylglycerol to PG. It requires a divalent metal cation cofactor.

## Proteins
Glycerol-3-phosphate acyltransferase 1, mitochondrial (Gpam, Q61586); Phosphatidylglycerophosphatase and protein-tyrosine phosphatase 1 (Ptpmt1, Q66GT5); CDP-diacylglycerol--glycerol-3-phosphate 3-phosphatidyltransferase, mitochondrial (Pgs1, Q8BHF7); Phosphatidate cytidylyltransferase 2 (Cds2, Q99L43); 1-acyl-sn-glycerol-3-phosphate acyltransferase epsilon (Agpat5, Q9D1E8); Cardiolipin synthase (CMP-forming) (Crls1, Q80ZM8); Glycerol-3-phosphate dehydrogenase [NAD(+)], cytoplasmic (Gpd1, P13707)

## Metabolites
CDP-DG(18:0/22:5(4Z,7Z,10Z,13Z,16Z)); CDP-DG(18:2(9Z,12Z)/22:5(7Z,10Z,13Z,16Z,19Z)); CL(18:0/22:5(4Z,7Z,10Z,13Z,16Z)/18:2(9Z,12Z)/22:5(7Z,10Z,13Z,16Z,19Z)); Coenzyme A; Cytidine monophosphate; Cytidine triphosphate; Dihydroxyacetone phosphate; Glycerol 3-phosphate; Hydrogen Ion; LPA(18:0/0:0); NAD; NADH; Osbondoyl-CoA; PA(18:0/22:5(4Z,7Z,10Z,13Z,16Z)); PG(18:0/22:5(4Z,7Z,10Z,13Z,16Z)); PGP(18:0/22:5(4Z,7Z,10Z,13Z,16Z)); Phosphate; Pyrophosphate; Stearoyl-CoA; Water

## Reactions
1. NADH + Dihydroxyacetone phosphate + Hydrogen Ion => NAD + Glycerol 3-phosphate; catalyst: Glycerol-3-phosphate dehydrogenase [NAD(+)], cytoplasmic (Gpd1)
2. Stearoyl-CoA + Glycerol 3-phosphate => Coenzyme A + LPA(18:0/0:0); catalyst: Glycerol-3-phosphate acyltransferase 1, mitochondrial (Gpam)
3. Osbondoyl-CoA + LPA(18:0/0:0) => Coenzyme A + PA(18:0/22:5(4Z,7Z,10Z,13Z,16Z)); catalyst: 1-acyl-sn-glycerol-3-phosphate acyltransferase epsilon (Agpat5)
4. Transport: PA(18:0/22:5(4Z,7Z,10Z,13Z,16Z)) [Mitochondrial Outer Membrane] => PA(18:0/22:5(4Z,7Z,10Z,13Z,16Z)) [Mitochondrial Inner Membrane]
5. Cytidine triphosphate + PA(18:0/22:5(4Z,7Z,10Z,13Z,16Z)) => CDP-DG(18:0/22:5(4Z,7Z,10Z,13Z,16Z)) + Pyrophosphate; catalyst: Phosphatidate cytidylyltransferase 2 (Cds2); EC 2.7.7.41
6. CDP-DG(18:0/22:5(4Z,7Z,10Z,13Z,16Z)) + Glycerol 3-phosphate => Cytidine monophosphate + PGP(18:0/22:5(4Z,7Z,10Z,13Z,16Z)); catalyst: CDP-diacylglycerol--glycerol-3-phosphate 3-phosphatidyltransferase, mitochondrial (Pgs1); EC 2.7.8.5
7. Water + PGP(18:0/22:5(4Z,7Z,10Z,13Z,16Z)) => PG(18:0/22:5(4Z,7Z,10Z,13Z,16Z)) + Phosphate; catalyst: Phosphatidylglycerophosphatase and protein-tyrosine phosphatase 1 (Ptpmt1)
8. PG(18:0/22:5(4Z,7Z,10Z,13Z,16Z)) + CDP-DG(18:2(9Z,12Z)/22:5(7Z,10Z,13Z,16Z,19Z)) => Cytidine monophosphate + CL(18:0/22:5(4Z,7Z,10Z,13Z,16Z)/18:2(9Z,12Z)/22:5(7Z,10Z,13Z,16Z,19Z)); catalyst: Cardiolipin synthase (CMP-forming) (Crls1)

## Linked pathways
Glycolysis via Dihydroxyacetone phosphate